Organism: Bos taurus
Category: Metabolite Pathway / Metabolic
Propagated by homology from SMP0026227

Reactions among these elements
1. Dihydroxyacetone phosphate + NADH => Glycerol 3-phosphate + NAD; catalysed by Glycerol-3-phosphate dehydrogenase [NAD(+)], cytoplasmic (GPD1)
2. Eicosanoyl-CoA + Glycerol 3-phosphate => Coenzyme A + LysoPA(20:0/0:0); catalysed by Glycerol-3-phosphate acyltransferase (GNPAT)
3. LysoPA(20:0/0:0) + Eicosanoyl-CoA => Coenzyme A + PA(20:0/20:0); catalysed by 1-Acyl-sn-glycerol-3-phosphate acyltransferase (AGPAT1)
4. PA(20:0/20:0) + Water => DG(20:0/20:0/0:0) + Phosphate; catalysed by Phosphatidate phosphatase

Proteins
Glycerol-3-phosphate dehydrogenase [NAD(+)], cytoplasmic (GPD1, Q5EA88)

Metabolites
Coenzyme A; DG(20:0/20:0/0:0); Dihydroxyacetone phosphate; Eicosanoyl-CoA; Glycerol 3-phosphate; Hydrogen Ion; LysoPA(20:0/0:0); NAD; NADH; PA(20:0/20:0); Phosphate; TG(20:0/20:0/16:0); Water

Description
A triglyceride (TG, triacylglycerol, TAG, or triacylglyceride) is an ester derived from glycerol and three fatty acids. Triglycerides are the main constituents of body fat in humans and other animals, as well as vegetable fat. They are also present in the blood to enable the bidirectional transference of adipose fat and blood glucose from the liver, and are a major component of human skin oils. (Wikipedia) De novo biosynthesis of triglycerides is also known as the phosphatidic acid pathway, and it is mainly associated with the liver and adipose tissue. All membrane-localized enzymes are coloured dark green in the image. First, dihydroxyacetone phosphate (or glycerone phosphate) from glycolysis is used by the cytosolic enzyme glycerol-3-phosphate dehydrogenase [NAD(+)] to synthesize sn-glycerol 3-phosphate. Second, the mitochondrial outer membrane enzyme glycerol-3-phosphate acyltransferase esterifies an acyl-group to the sn-1 position of sn-glycerol 3-phosphate to form 1-acyl-sn-glycerol 3-phosphate (lysophosphatidic acid or LPA). The next three steps are localized to the endoplasmic reticulum membrane. The enzyme 1-acyl-sn-glycerol-3-phosphate acyltransferase converts LPA into phosphatidic acid (1,2-diacyl-sn-glycerol 3-phosphate) by esterifying an acyl-group to the sn-2 position of the glycerol backbone. Next, magnesium-dependent phosphatidate phosphatase catalyzes the conversion of phosphatidic acid into diacylglycerol. Last, the enzyme diacylglycerol O-acyltransferase synthesizes triacylglycerol from diacylglycerol and a fatty acyl-CoA.

References
PMID 16305752, PMID 16276094, PMID 11860120, PMID 19393038, PMID 11827942, PMID 12077321

Pathway: De Novo Triacylglycerol Biosynthesis TG(20:0/20:0/16:0) (SMP0158266)